A KEGG organism pathway
Organism: Borreliella burgdorferi N40 (Prokaryotes > Bacteria > Spirochaetota > Borreliella)
Projected from a reference pathway through KEGG orthologs, so not all of it need apply to this organism.

Reaction sequence 1
1. Pantothenate => D-4'-Phosphopantothenate. ATP + Pantothenate <=> ADP + D-4'-Phosphopantothenate (R03018, EC 2.7.1.33). Catalysed by type III pantothenate kinase: BbuN40_0527.
2. D-4'-Phosphopantothenate => (R)-4'-Phosphopantothenoyl-L-cysteine. CTP + D-4'-Phosphopantothenate + L-Cysteine <=> CMP + Diphosphate + (R)-4'-Phosphopantothenoyl-L-cysteine (R04231, EC 6.3.2.5). Catalysed by phosphopantothenoylcysteine decarboxylase / phosphopantothenate---cysteine ligase: coaBC (BbuN40_0812).
3. (R)-4'-Phosphopantothenoyl-L-cysteine => Pantetheine 4'-phosphate. (R)-4'-Phosphopantothenoyl-L-cysteine <=> Pantetheine 4'-phosphate + CO2 (R03269, EC 4.1.1.36). Catalysed by phosphopantothenoylcysteine decarboxylase / phosphopantothenate---cysteine ligase: coaBC.
4. Pantetheine 4'-phosphate <=> Dephospho-CoA. ATP + Pantetheine 4'-phosphate <=> Diphosphate + Dephospho-CoA (R03035, EC 2.7.7.3). Catalysed by pantetheine-phosphate adenylyltransferase: coaD (BbuN40_0702).
5. Dephospho-CoA => CoA. ATP + Dephospho-CoA <=> ADP + CoA (R00130, EC 2.7.1.24). Catalysed by dephospho-CoA kinase: coaE (BbuN40_0547).

Further reactions
* CoA + Apo-[acyl-carrier protein] => Acyl-carrier protein + Adenosine 3',5'-bisphosphate. CoA + Apo-[acyl-carrier protein] <=> Adenosine 3',5'-bisphosphate + Acyl-carrier protein (R01625, EC 2.7.8.7). Catalysed by holo-[acyl-carrier protein] synthase: BbuN40_0010.
* Pantetheine => Pantetheine 4'-phosphate. ATP + Pantetheine <=> ADP + Pantetheine 4'-phosphate (R02971, EC 2.7.1.33). Catalysed by type III pantothenate kinase: BbuN40_0527.
* N-((R)-Pantothenoyl)-L-cysteine => (R)-4'-Phosphopantothenoyl-L-cysteine. ATP + N-((R)-Pantothenoyl)-L-cysteine <=> ADP + (R)-4'-Phosphopantothenoyl-L-cysteine (R04391, EC 2.7.1.33). Catalysed by type III pantothenate kinase: BbuN40_0527.

The pathway described above: Pantothenate and CoA biosynthesis - Borreliella burgdorferi N40
KEGG pathway bbn00770
Class: Metabolism > Metabolism of cofactors and vitamins

Modules complete in this genome
* Coenzyme A biosynthesis, pantothenate => CoA (M00120)
